One subsystem of v4.1.2 (Halion1/dFBA-Y.lipo), a genome-scale metabolic model of Yarrowia lipolytica: 6 reactions and 5 genes.

reaction | equation | compartment | EC | gene rule | PMID
acetyl-CoA C-acetyltransferase | 2 acetyl-CoA -> acetoacetyl-CoA + CoA | cytoplasm | 2.3.1.9 | YALI0B08536g or YALI0E11099g | -
hydroxymethylglutaryl CoA synthase | acetoacetyl-CoA + acetyl-CoA + H2O -> 3-hydroxy-3-methylglutaryl-CoA + CoA + H+ | cytoplasm | 2.3.3.10 | YALI0F30481g | -
acetyl-CoA C-acetyltransferase | 2 acetyl-CoA -> acetoacetyl-CoA + CoA | mitochondrion | 2.3.1.9 | YALI0B08536g or YALI0E11099g | -
hydroxymethylglutaryl CoA synthase | acetoacetyl-CoA + acetyl-CoA + H2O -> 3-hydroxy-3-methylglutaryl-CoA + CoA + H+ | mitochondrion | 2.3.3.10 | YALI0F30481g | -
hydroxymethylglutaryl-CoA lyase | 3-hydroxy-3-methylglutaryl-CoA -> acetyl-CoA + acetoacetate | mitochondrion | 4.1.3.4 | YALI0B22550g | -
succinyl-CoA:acetoacetate CoA-transferase | succinyl-CoA + acetoacetate <-> acetoacetyl-CoA + succinate | mitochondrion | 2.8.3.5 | YALI0F26587g | -

Genes: YALI0B08536g, YALI0E11099g, YALI0F30481g, YALI0B22550g, YALI0F26587g

Subsystem: Synthesis and degradation of ketone bodies